Path2Models BMID000000141685: Phenylalanine, tyrosine and tryptophan biosynthesis
Organism: Vibrio furnissii (strain DSM 14383 / NCTC 11218)
32 reactions and 44 genes.
The model assigns no subsystems; reactions are grouped by the KEGG pathway of their KEGG reaction, so a group may be only a fragment of its pathway. Arrows are two-way because the pipeline did not curate directions.

1. L-serine hydro-lyase [adding 1-C-(indol-3-yl)glycerol 3-phosphate; L-tryptophan and glyceraldehyde-3-phosphate-forming] (MNXR5139_i), EC 4.2.1.20
   H2O + D-glyceraldehyde 3-phosphate + L-tryptophan zwitterion <-> L-serine + (1S,2R)-1-C-(indol-3-yl)glycerol 3-phosphate(2-)  (intracellular)
   Genes: vfu_A02222 or vfu_A02223 or MetaCyc_GHFS_2199_MONOMER

2. (1S,2R)-1-C-(indol-3-yl)glycerol 3-phosphate D-glyceraldehyde-3-phosphate-lyase (MNXR5141_i), EC 4.1.2.8, 4.2.1.20
   indole + D-glyceraldehyde 3-phosphate <-> (1S,2R)-1-C-(indol-3-yl)glycerol 3-phosphate(2-)  (intracellular)
   Genes: vfu_A02223 or MetaCyc_GHFS_2199_MONOMER

3. 1-(2-Carboxyphenylamino)-1-deoxy-D-ribulose-5-phosphate carboxy-lyase(cyclizing) (MNXR3091_i), EC 4.1.1.48
   H(+) + 1-(2-carboxylatophenylamino)-1-deoxy-D-ribulose 5-phosphate(3-) <-> CO(2) + H2O + (1S,2R)-1-C-(indol-3-yl)glycerol 3-phosphate(2-)  (intracellular)
   Genes: vfu_A02221 or MetaCyc_GHFS_2198_MONOMER

4. prephenate hydro-lyase (decarboxylating; phenylpyruvate-forming) (MNXR4404_i), EC 1.3.1.12, 4.2.1.51, 4.2.1.91
   H(+) + prephenate <-> CO(2) + H2O + keto-phenylpyruvate  (intracellular)
   Genes: vfu_A00354 or vfu_A01003 or MetaCyc_GHFS_3732_MONOMER or MetaCyc_GHFS_1002_MONOMER

5. L-arogenate hydro-lyase (decarboxylating; L-phenylalanine-forming) (MNXR8552_i), EC 4.2.1.51, 4.2.1.91
   H(+) + L-arogenate(1-) <-> CO(2) + H2O + L-phenylalanine  (intracellular)
   Genes: vfu_A00354 or vfu_A01003

6. Prephenate:NAD+ oxidoreductase(decarboxylating) (MNXR4402_i), EC 1.3.1.12, 1.3.1.43, 1.3.1.52
   prephenate + NAD(+) <-> NADH(2-) + CO(2) + 3-(4-hydroxyphenyl)pyruvate  (intracellular)
   Genes: vfu_A00994 or MetaCyc_GHFS_993_MONOMER

7. L-tyrosine:2-oxoglutarate aminotransferase (MNXR32524_i), EC 2.6.1.1, 2.6.1.5, 2.6.1.57, 2.6.1.9
   2-oxoglutarate + L-tyrosine zwitterion <-> 3-(4-hydroxyphenyl)pyruvate + L-glutamate  (intracellular)
   Genes: vfu_A01593 or vfu_B00850 or vfu_A01282 or vfu_A01766

8. Prephenate:NADP+ oxidoreductase(decarboxylating) (MNXR4403_i), EC 1.3.1.13, 1.3.1.43
   CO(2) + 3-(4-hydroxyphenyl)pyruvate + NADPH <-> NADP(+) + prephenate  (intracellular)
   Genes: vfu_A00994 or MetaCyc_GHFS_993_MONOMER

9. Shikimate:NADP+ 3-oxidoreductase (MNXR55917_i), EC 1.1.1.25, 1.1.1.282
   H(+) + NADPH + 3-Dehydroshikimate <-> NADP(+) + shikimate  (intracellular)
   Genes: vfu_A00263 or MetaCyc_GHFS_278_MONOMER

10. ATP:shikimate 3-phosphotransferase (MNXR4842_i), EC 2.7.1.71
   H(+) + 3-phosphoshikimate + ADP <-> ATP + shikimate  (intracellular)
   Genes: vfu_A00634 or MetaCyc_GHFS_638_MONOMER

11. Shikimate:pyrroloquinoline-quinone 3-oxidoreductase (MNXR59365_i), EC 1.1.5.8, 1.1.99.25
   3-Dehydroshikimate + pyrroloquinoline quinol(3-) <-> pyrroloquinoline quinone + shikimate  (intracellular)
   Genes: vfu_A00263

12. shikimate:NAD+ 3-oxidoreductase (MNXR56274_i), EC 1.1.1.-, 1.1.1.25, 1.1.1.282
   H(+) + NADH(2-) + 3-Dehydroshikimate <-> shikimate + NAD(+)  (intracellular)
   Genes: vfu_A00263

13. L-phenylalanine:NAD+ oxidoreductase (deaminating) (MNXR7121_i), EC 1.4.1.20, 1.4.1.9
   H2O + NAD(+) + L-phenylalanine <-> H(+) + NADH(2-) + NH4(+) + keto-phenylpyruvate  (intracellular)
   Genes: vfu_A01282 or vfu_A01593 or vfu_A01766 or vfu_B00850

14. chorismate pyruvate-lyase (amino-accepting; anthranilate-forming) (MNXR729_i), EC 4.1.3.27
   H(+) + anthranilate + H2O + pyruvate <-> NH4(+) + chorismate(2-)  (intracellular)
   Genes: vfu_A02218 or vfu_A02219

15. 5-O-(1-Carboxyvinyl)-3-phosphoshikimate phosphate-lyase (chorismate-forming) (MNXR1160_i), EC 4.2.3.5
   chorismate(2-) + phosphate <-> 5-O-(1-carboxylatovinyl)-3-phosphonatoshikimate  (intracellular)
   Genes: vfu_A01206 or MetaCyc_GHFS_1222_MONOMER

16. Phosphoenolpyruvate:3-phosphoshikimate 5-O-(1-carboxyvinyl)-transferase (MNXR4464_i), EC 2.5.1.19
   3-phosphoshikimate + phosphoenolpyruvate <-> 5-O-(1-carboxylatovinyl)-3-phosphonatoshikimate + phosphate  (intracellular)
   Genes: vfu_A01611 or MetaCyc_GHFS_1612_MONOMER

17. Chorismate pyruvate-lyase (amino-accepting) (MNXR32743_i), EC 4.1.3.27
   H(+) + anthranilate + pyruvate + L-glutamate <-> chorismate(2-) + L-glutamine zwitterion  (intracellular)
   Genes: vfu_A02218 or vfu_A02219 or MetaCyc_GHFS_2195_MONOMER

18. Chorismate pyruvatemutase (MNXR1159_i), EC 5.4.99.5
   chorismate(2-) <-> prephenate  (intracellular)
   Genes: vfu_A00994 or vfu_A01003 or MetaCyc_GHFS_993_MONOMER or MetaCyc_GHFS_1002_MONOMER

19. L-arogenate:2-oxoglutarate aminotransferase (MNXR8691_i), EC 2.6.1.57, 2.6.1.78
   oxaloacetate + L-arogenate(1-) <-> L-aspartate(1-) + prephenate  (intracellular)
   Genes: vfu_A01282 or vfu_A01766

20. L-arogenate:2-oxoglutarate aminotransferase (MNXR33976_i), EC 2.6.1.79
   2-oxoglutarate + L-arogenate(1-) <-> prephenate + L-glutamate  (intracellular)
   Genes: vfu_A01282 or vfu_A01766

21. L-Phenylalanine:2-oxoglutarate aminotransferase (MNXR32168_i), EC 2.6.1.1, 2.6.1.24, 2.6.1.42, 2.6.1.5, 2.6.1.57, 2.6.1.58, 2.6.1.60, 2.6.1.7, 2.6.1.9
   2-oxoglutarate + L-phenylalanine <-> keto-phenylpyruvate + L-glutamate  (intracellular)
   Genes: vfu_A01282 or vfu_A01766 or vfu_A01593 or vfu_B00850 or MetaCyc_GHFS_1296_MONOMER or MetaCyc_GHFS_1761_MONOMER

22. L-Phenylalanine:oxygen oxidoreductase (deaminating) (MNXR10200_i), EC 1.4.3.2
   H2O + dioxygen + L-phenylalanine <-> NH4(+) + keto-phenylpyruvate + hydrogen peroxide  (intracellular)
   Genes: vfu_A01282 or vfu_A01593 or vfu_A01766 or vfu_B00850

23. L-Tyrosine:oxygen oxidoreductase (deaminating) (MNXR14134_i), EC 1.4.3.2
   H(+) + H2O + dioxygen + L-tyrosine zwitterion <-> H(+) + NH4(+) + 3-(4-hydroxyphenyl)pyruvate + hydrogen peroxide  (intracellular)
   Genes: vfu_A01282 or vfu_A01593 or vfu_A01766 or vfu_B00850

24. L-tyrosine:pyruvate aminotransferase (MNXR18726_i), EC 2.6.1.58
   pyruvate + L-tyrosine zwitterion <-> 3-(4-hydroxyphenyl)pyruvate + L-alanine zwitterion  (intracellular)
   Genes: vfu_A01282 or vfu_A01593 or vfu_A01766 or vfu_B00850

25. L-phenylalanine:pyruvate aminotransferase (MNXR8072_i), EC 2.6.1.58
   pyruvate + L-phenylalanine <-> keto-phenylpyruvate + L-alanine zwitterion  (intracellular)
   Genes: vfu_A01282 or vfu_A01593 or vfu_A01766 or vfu_B00850

26. L-Phenylalanine,tetrahydrobiopterin:oxygen oxidoreductase (4-hydroxylating) (MNXR4243_i), EC 1.14.16.1
   5,6,7,8-tetrahydrobiopterin + dioxygen + L-phenylalanine <-> H2O + D-erythro-7,8-dihydrobiopterin + L-tyrosine zwitterion  (intracellular)
   Genes: vfu_B00650

27. L-serine hydro-lyase (adding indole; L-tryptophan-forming) (MNXR5140_i), EC 4.2.1.122, 4.2.1.20
   H2O + L-tryptophan zwitterion <-> indole + L-serine  (intracellular)
   Genes: vfu_A02222 or vfu_A02223 or MetaCyc_GHFS_2199_MONOMER

28. Phosphoenolpyruvate:D-erythrose-4-phosphate C-(1-carboxyvinyl)transferase (phosphate hydrolysing, 2-carboxy-2-oxoethyl-forming) (MNXR1486_i), EC 2.5.1.54, 4.1.2.15
   H2O + D-erythrose 4-phosphate(2-) + phosphoenolpyruvate <-> 7-phospho-2-dehydro-3-deoxy-D-arabino-heptonate + phosphate  (intracellular)
   Genes: vfu_A00993 or vfu_A01471 or vfu_A01947 or vfu_B01111 or MetaCyc_GHFS_4177_MONOMER or MetaCyc_GHFS_992_MONOMER or MetaCyc_GHFS_1478_MONOMER

29. 2-Dehydro-3-deoxy-D-arabino-heptonate 7-phosphate phosphate-lyase (cyclyzing) (MNXR1594_i), EC 4.2.3.4, 4.6.1.3
   (-)-3-dehydroquinate + phosphate <-> 7-phospho-2-dehydro-3-deoxy-D-arabino-heptonate  (intracellular)
   Genes: vfu_A00635 or MetaCyc_GHFS_639_MONOMER

30. N-(5-Phospho-D-ribosyl)anthranilate:pyrophosphate phosphoribosyl-transferase (MNXR55047_i), EC 2.4.2.18
   anthranilate + 5-phosphoribosyl diphosphate <-> diphosphate(3-) + N-(5-phosphonato-beta-D-ribosyl)anthranilate  (intracellular)
   Genes: vfu_A02220 or MetaCyc_GHFS_1562_MONOMER or MetaCyc_GHFS_2196_MONOMER or MetaCyc_GHFS_2197_MONOMER

31. N-(5-Phospho-beta-D-ribosyl)anthranilate ketol-isomerase (MNXR4422_i), EC 5.3.1.24
   N-(5-phosphonato-beta-D-ribosyl)anthranilate <-> 1-(2-carboxylatophenylamino)-1-deoxy-D-ribulose 5-phosphate(3-)  (intracellular)
   Genes: vfu_A02221 or MetaCyc_GHFS_2198_MONOMER

32. 3-Dehydroquinate hydro-lyase (MNXR55233_i), EC 4.2.1.10
   H2O + 3-Dehydroshikimate <-> (-)-3-dehydroquinate  (intracellular)
   Genes: vfu_A00067 or MetaCyc_GHFS_80_MONOMER